B22L (wtscott31/megasphaera-mjr8396c-gem): PWY-8017-2
Organism: an organism or community that the file does not name
9 reactions and 2 genes.

1. L-Aspartate:2-oxoglutarate aminotransferase, EC 2.6.1.1, 2.6.1.57, 2.6.1.27
   2-Oxoglutarate + L-Aspartate ⇌ L-Glutamate + Oxaloacetate  (cytosol)
   Genes: NZ_CP007443_1_206 or NZ_CP007443_1_255

2. L-Tryptophan:2-oxoglutarate aminotransferase, EC 2.6.1.1, 2.6.1.57, 2.6.1.27
   2-Oxoglutarate + L-Tryptophan ⇌ L-Glutamate + Indolepyruvate  (cytosol)
   Genes: NZ_CP007443_1_206 or NZ_CP007443_1_255

3. L-Phenylalanine:2-oxoglutarate aminotransferase, EC 2.6.1.1, 2.6.1.57, 2.6.1.27
   2-Oxoglutarate + L-Phenylalanine ⇌ L-Glutamate + Phenylpyruvate  (cytosol)
   Genes: NZ_CP007443_1_206 or NZ_CP007443_1_255

4. L-Tyrosine:2-oxoglutarate aminotransferase, EC 2.6.1.1, 2.6.1.57, 2.6.1.27
   2-Oxoglutarate + L-Tyrosine ⇌ L-Glutamate + p-hydroxyphenylpyruvate  (cytosol)
   Genes: NZ_CP007443_1_206 or NZ_CP007443_1_255

5. L-Cysteine:2-oxoglutarate aminotransferase, EC 2.6.1.1, 2.6.1.57, 2.6.1.27
   2-Oxoglutarate + L-Cysteine ⇌ L-Glutamate + Mercaptopyruvate  (cytosol)
   Genes: NZ_CP007443_1_206 or NZ_CP007443_1_255

6. L-Cysteate:2-oxoglutarate aminotransferase, EC 2.6.1.1, 2.6.1.57, 2.6.1.27
   2-Oxoglutarate + L-Cysteate ⇌ L-Glutamate + 3-Sulfopyruvate  (cytosol)
   Genes: NZ_CP007443_1_206 or NZ_CP007443_1_255

7. 3-Sulfino-L-alanine:2-oxoglutarate aminotransferase, EC 2.6.1.1, 2.6.1.57, 2.6.1.27
   2-Oxoglutarate + 3-Sulfinoalanine ⇌ L-Glutamate + 3-Sulfinopyruvate  (cytosol)
   Genes: NZ_CP007443_1_206 or NZ_CP007443_1_255

8. 5-Hydroxy-L-tryptophan:2-oxoglutarate aminotransferase, EC 2.6.1.1, 2.6.1.57, 2.6.1.27
   2-Oxoglutarate + 5-Hydroxy-L-tryptophan ⇌ L-Glutamate + 5-Hydroxyindolepyruvate  (cytosol)
   Genes: NZ_CP007443_1_206 or NZ_CP007443_1_255

9. L-erythro-4-Hydroxyglutamate:2-oxoglutarate aminotransferase, EC 2.6.1.1, 2.6.1.57, 2.6.1.27
   2-Oxoglutarate + (2S,4R)-2-amino-4-hydroxypentanedioate ⇌ L-Glutamate + (2R)-2-hydroxy-4-oxopentanedioate  (cytosol)
   Genes: NZ_CP007443_1_206 or NZ_CP007443_1_255

Genes: NZ_CP007443_1_206, NZ_CP007443_1_255